# Cardiolipin Biosynthesis CL(18:4(6Z,9Z,12Z,15Z)/18:1(9Z)/18:1(9Z)/18:4(6Z,9Z,12Z,15Z)) (SMP0660276)

Organism: Rattus norvegicus
Category: Metabolite Pathway / Metabolic
Propagated by homology from SM

## Summary
Cardiolipin (CL) is an important component of the inner mitochondrial membrane where it constitutes about 20% of the total lipid composition. It is essential for the optimal function of numerous enzymes that are involved in mitochondrial energy metabolism (Wikipedia). Cardiolipin biosynthesis occurs mainly in the mitochondria, but there also exists an alternative synthesis route for CDP-diacylglycerol that takes place in the endoplasmic reticulum. This second route may supplement this pathway. All membrane-localized enzymes are coloured dark green in the image. First, dihydroxyacetone phosphate (or glycerone phosphate) from glycolysis is used by the cytosolic enzyme glycerol-3-phosphate dehydrogenase [NAD(+)] to synthesize sn-glycerol 3-phosphate. Second, the mitochondrial outer membrane enzyme glycerol-3-phosphate acyltransferase esterifies an acyl-group to the sn-1 position of sn-glycerol 3-phosphate to form 1-acyl-sn-glycerol 3-phosphate (lysophosphatidic acid or LPA). Third, the enzyme 1-acyl-sn-glycerol-3-phosphate acyltransferase converts LPA into phosphatidic acid (PA or 1,2-diacyl-sn-glycerol 3-phosphate) by esterifying an acyl-group to the sn-2 position of the glycerol backbone. PA is then transferred to the inner mitochondrial membrane to continue cardiolipin synthesis. Fourth, magnesium-dependent phosphatidate cytidylyltransferase catalyzes the conversion of PA into CDP-diacylglycerol. Fifth, CDP-diacylglycerol--glycerol-3-phosphate 3-phosphatidyltransferase synthesizes phosphatidylglycerophosphate (PGP). Sixth, phosphatidylglycerophosphatase and protein-tyrosine phosphatase dephosphorylates PGP to form phosphatidylglycerol (PG). Last, cardiolipin synthase catalyzes the synthesis of cardiolipin by transferring a phosphatidyl group from a second CDP-diacylglycerol to PG. It requires a divalent metal cation cofactor.

## References
PMID 15057822, PMID 22673903, PMID 15489334, PMID 15632090